Cardiolipin Biosynthesis CL(22:5(4Z,7Z,10Z,13Z,16Z)/18:2(9Z,12Z)/22:5(7Z,10Z,13Z,16Z,19Z)/18:1(11Z)) (SMP0080141, PW081157)

Organism: Bos taurus
Category: Metabolic

Description
Cardiolipin (CL) is an important component of the inner mitochondrial membrane where it constitutes about 20% of the total lipid composition. It is essential for the optimal function of numerous enzymes that are involved in mitochondrial energy metabolism. (Wikipedia) Cardiolipin biosynthesis occurs mainly in the mitochondria, but there also exists an alternative synthesis route for CDP-diacylglycerol that takes place in the endoplasmic reticulum. This second route may supplement this pathway. All membrane-localized enzymes are coloured dark green in the image. First, dihydroxyacetone phosphate (or glycerone phosphate) from glycolysis is used by the cytosolic enzyme glycerol-3-phosphate dehydrogenase [NAD(+)] to synthesize sn-glycerol 3-phosphate. Second, the mitochondrial outer membrane enzyme glycerol-3-phosphate acyltransferase esterifies an acyl-group to the sn-1 position of sn-glycerol 3-phosphate to form 1-acyl-sn-glycerol 3-phosphate (lysophosphatidic acid or LPA). Third, the enzyme 1-acyl-sn-glycerol-3-phosphate acyltransferase converts LPA into phosphatidic acid (PA or 1,2-diacyl-sn-glycerol 3-phosphate) by esterifying an acyl-group to the sn-2 position of the glycerol backbone. PA is then transferred to the inner mitochondrial membrane to continue cardiolipin synthesis. Fourth, magnesium-dependent phosphatidate cytidylyltransferase catalyzes the conversion of PA into CDP-diacylglycerol. Fifth, CDP-diacylglycerol--glycerol-3-phosphate 3-phosphatidyltransferase synthesizes phosphatidylglycerophosphate (PGP). Sixth, phosphatidylglycerophosphatase and protein-tyrosine phosphatase dephosphorylates PGP to form phosphatidylglycerol (PG). Last, cardiolipin synthase catalyzes the synthesis of cardiolipin by transferring a phosphatidyl group from a second CDP-diacylglycerol to PG. It requires a divalent metal cation cofactor.

Steps
1. NADH + Dihydroxyacetone phosphate + Hydrogen Ion => NAD + Glycerol 3-phosphate; enzyme: Glycerol-3-phosphate dehydrogenase [NAD(+)], cytoplasmic (GPD1)
2. Osbondoyl-CoA + Glycerol 3-phosphate => Coenzyme A + LPA(22:5(4Z,7Z,10Z,13Z,16Z)/0:0); enzyme: Dihydroxyacetone phosphate acyltransferase (GNPAT)
3. Linoleoyl-CoA + LPA(22:5(4Z,7Z,10Z,13Z,16Z)/0:0) => PA(22:5(4Z,7Z,10Z,13Z,16Z)/18:2(9Z,12Z)) + Coenzyme A; enzyme: 1-acyl-sn-glycerol-3-phosphate acyltransferase delta (AGPAT4)
4. Transport: PA(22:5(4Z,7Z,10Z,13Z,16Z)/18:2(9Z,12Z)) [Mitochondrial Outer Membrane] => PA(22:5(4Z,7Z,10Z,13Z,16Z)/18:2(9Z,12Z)) [Mitochondrial Inner Membrane]
5. PA(22:5(4Z,7Z,10Z,13Z,16Z)/18:2(9Z,12Z)) + Cytidine triphosphate => CDP-DG(22:5(4Z,7Z,10Z,13Z,16Z)/18:2(9Z,12Z)) + Pyrophosphate; enzyme: Phosphatidate cytidylyltransferase 2 (CDS2); EC 2.7.7.41
6. CDP-DG(22:5(4Z,7Z,10Z,13Z,16Z)/18:2(9Z,12Z)) + Glycerol 3-phosphate => Cytidine monophosphate + PGP(22:5(4Z,7Z,10Z,13Z,16Z)/18:2(9Z,12Z)); enzyme: CDP-diacylglycerol--glycerol-3-phosphate 3-phosphatidyltransferase, mitochondrial (PGS1); EC 2.7.8.5
7. Water + PGP(22:5(4Z,7Z,10Z,13Z,16Z)/18:2(9Z,12Z)) => PG(22:5(4Z,7Z,10Z,13Z,16Z)/18:2(9Z,12Z)) + Phosphate; enzyme: Protein tyrosine phosphatase, mitochondrial 1 (PTPMT1)
8. CDP-DG(22:5(7Z,10Z,13Z,16Z,19Z)/18:1(11Z)) + PG(22:5(4Z,7Z,10Z,13Z,16Z)/18:2(9Z,12Z)) => Cytidine monophosphate + CL(22:5(4Z,7Z,10Z,13Z,16Z)/18:2(9Z,12Z)/22:5(7Z,10Z,13Z,16Z,19Z)/18:1(11Z)); enzyme: CRLS1 protein (CRLS1)

Linked pathways
Glycolysis via Dihydroxyacetone phosphate

Proteins
Glycerol-3-phosphate dehydrogenase [NAD(+)], cytoplasmic (GPD1, Q5EA88); Phosphatidate cytidylyltransferase 2 (CDS2, A0JNC1); Dihydroxyacetone phosphate acyltransferase (GNPAT, A4IF87); CDP-diacylglycerol--glycerol-3-phosphate 3-phosphatidyltransferase, mitochondrial (PGS1, Q2KJ28); CRLS1 protein (CRLS1, A5PJS7); Protein tyrosine phosphatase, mitochondrial 1 (PTPMT1, Q2NKZ7); 1-acyl-sn-glycerol-3-phosphate acyltransferase delta (AGPAT4, Q5E9R2)

Metabolites
CDP-DG(22:5(4Z,7Z,10Z,13Z,16Z)/18:2(9Z,12Z)); CDP-DG(22:5(7Z,10Z,13Z,16Z,19Z)/18:1(11Z)); CL(22:5(4Z,7Z,10Z,13Z,16Z)/18:2(9Z,12Z)/22:5(7Z,10Z,13Z,16Z,19Z)/18:1(11Z)); Coenzyme A; Cytidine monophosphate; Cytidine triphosphate; Dihydroxyacetone phosphate; Glycerol 3-phosphate; Hydrogen Ion; LPA(22:5(4Z,7Z,10Z,13Z,16Z)/0:0); Linoleoyl-CoA; NAD; NADH; Osbondoyl-CoA; PA(22:5(4Z,7Z,10Z,13Z,16Z)/18:2(9Z,12Z)); PG(22:5(4Z,7Z,10Z,13Z,16Z)/18:2(9Z,12Z)); PGP(22:5(4Z,7Z,10Z,13Z,16Z)/18:2(9Z,12Z)); Phosphate; Pyrophosphate; Water